Nitrogen cycle - Shewanella baltica OS195
KEGG pathway sbn01310
Organism: Shewanella baltica OS195 (Prokaryotes > Bacteria > other Gammaproteobacteria > Shewanella)
Derived from the reference map by orthology, which does not show that the pathway is active here.
Class: Pathway map

This map is essentially the same as map00910 Nitrogen metabolism, but an emphasis here is how chemical compounds are transformed as a biogeochemical cycle and how different microorganisms are involved in specific transformation processes represented by KEGG module M numbers. They include: nitrogen fixation of converting atmospheric nitrogen to ammonia by diazotrophs, such as Rhizobium and Klebsiella, nitrification or oxidation of ammonia to nitrite and nitrate by denitrifying bacteria, such as Nitrosospira, denitrification or reduction of nitrate ultimately to molecular nitrogen by denitrifying bacteria, such as Pseudomonas, dissimilatory nitrate reduction from nitrate to ammonia by many bacteria including Enterobacteria, and annamox or anaerobic ammonium oxidation for conversion of nitrite and ammonium ion directly to molecular nitrogen by certain Planctomycetota. In the nitrogen cycle, eukaryotes are involved only in the energy-consuming assimilatory nitrate reduction. More details of organism groups responsible for each transformation step can be viewed from Taxonomy mapping.

Dissimilatory nitrate reduction, nitrate => ammonia (module M00530, partly present):
1. Nitrate => Nitrite. Nitrite + Acceptor + H2O <=> Nitrate + Reduced acceptor (R00798, EC 1.7.99.-). Catalysed by nitrate reductase (cytochrome): Sbal195_0859, Sbal195_1943; nitrate reductase (cytochrome), electron transfer subunit: Sbal195_0858, Sbal195_1944. Alternatively: 2 Ferrocytochrome + Nitrate <=> 2 Ferricytochrome + Nitrite + H2O (R03071, EC 1.9.6.1). Catalysed by nitrate reductase (cytochrome): Sbal195_0859, Sbal195_1943.
2. Nitrite => Ammonia. Ammonia + 2 H2O + 6 Ferricytochrome c <=> Nitrite + 6 Ferrocytochrome c + 6 H+ (R05712, EC 1.7.2.2). Catalysed by nitrite reductase (cytochrome c-552): Sbal195_3834.
